One subsystem of AGORA 1.03 Pyramidobacter piscolens W5455, a genome-scale metabolic model of Pyramidobacter piscolens W5455: 15 reactions and 8 genes.

- Glyceraldehyde 3-phosphate + proton + pyruvate → carbon dioxide + 1-deoxy-D-xylulose 5-phosphate in the cytosol. 1-deoxy-D-xylulose 5-phosphate synthase (EC 2.2.1.7), encoded by 352165.3.peg.252.
- 1-deoxy-D-xylulose 5-phosphate + proton + Nicotinamide adenine dinucleotide phosphate - reduced ⇌ 2-C-methyl-D-erythritol 4-phosphate + Nicotinamide adenine dinucleotide phosphate in the cytosol. 1-deoxy-D-xylulose reductoisomerase, reversible, encoded by g.1034.peg.60.
- 2-C-methyl-D-erythritol 4-phosphate + CTP + proton → 4-(cytidine 5-diphospho)-2-C-methyl-D-erythritol + Diphosphate in the cytosol. 2-C-methyl-D-erythritol 4-phosphate cytidylyltransferase (EC 2.7.7.60), encoded by g.1034.peg.1044.
- 4-(cytidine 5-diphospho)-2-C-methyl-D-erythritol + ATP → 2-phospho-4-(cytidine 5-diphospho)-2-C-methyl-D-erythritol + ADP + proton in the cytosol. 4-(cytidine 5-diphospho)-2-C-methyl-D-erythritol kinase (EC 2.7.1.148), encoded by g.1034.peg.892.
- 2-phospho-4-(cytidine 5-diphospho)-2-C-methyl-D-erythritol → 2-C-methyl-D-erythritol 2,4-cyclodiphosphate + CMP in the cytosol. 2-C-methyl-D-erythritol 2,4-cyclodiphosphate synthase (EC 4.6.1.12), encoded by g.1034.peg.1044.
- 2-C-methyl-D-erythritol 2,4-cyclodiphosphate + Nicotinamide adenine dinucleotide - reduced → 1-hydroxy-2-methyl-2-(E)-butenyl 4-diphosphate + Water + Nicotinamide adenine dinucleotide in the cytosol. 2C-methyl-D-erythritol 2,4 cyclodiphosphate dehydratase, encoded by g.1034.peg.507.
- 1-hydroxy-2-methyl-2-(E)-butenyl 4-diphosphate + proton + Nicotinamide adenine dinucleotide - reduced → Dimethylallyl diphosphate + Water + Nicotinamide adenine dinucleotide in the cytosol. 1-hydroxy-2-methyl-2-(E)-butenyl 4-diphosphate reductase (dmpp) (EC 1.17.1.2), encoded by g.1034.peg.2421.
- 1-hydroxy-2-methyl-2-(E)-butenyl 4-diphosphate + proton + Nicotinamide adenine dinucleotide phosphate - reduced ⇌ Dimethylallyl diphosphate + Water + Nicotinamide adenine dinucleotide phosphate in the cytosol. 4-hydroxy-3-methylbut-2-enyl diphosphate reductase (NADP), reversible, encoded by g.1034.peg.2421.
- 1-hydroxy-2-methyl-2-(E)-butenyl 4-diphosphate + proton + Nicotinamide adenine dinucleotide - reduced → Water + Isopentenyl diphosphate + Nicotinamide adenine dinucleotide in the cytosol. 1-hydroxy-2-methyl-2-(E)-butenyl 4-diphosphate reductase (ipdp) (EC 1.17.1.2), encoded by g.1034.peg.2421.
- 2-trans,6-trans,10-trans-geranylgeranyl diphosphate(3-) + Isopentenyl diphosphate → all-trans-Pentaprenyl diphosphate + Diphosphate in the cytosol. geranylgeranyltranstransferase (EC 2.5.1.81), encoded by g.1034.peg.1313 or g.1034.peg.1367.
- Isopentenyl diphosphate + all-trans-Pentaprenyl diphosphate → all-trans-Hexaprenyl diphosphate + Diphosphate in the cytosol. trans-pentaprenyltranstransferase (EC 2.5.1.-), encoded by g.1034.peg.1313 or g.1034.peg.1367.
- all-trans-Hexaprenyl diphosphate + Isopentenyl diphosphate → all-trans-Heptaprenyl diphosphate + Diphosphate in the cytosol. trans-hexaprenyltranstransferase (EC 2.5.1.-), encoded by g.1034.peg.1313 or (g.1034.peg.1367 and unknown gene).
- all-trans-Heptaprenyl diphosphate + Isopentenyl diphosphate → all-trans-Octaprenyl diphosphate + Diphosphate in the cytosol. all-trans-Heptaprenyltransferase, encoded by g.1034.peg.1313.
- Farnesyl diphosphate + 4 Isopentenyl diphosphate → all-trans-Heptaprenyl diphosphate + 4 Diphosphate in the cytosol. prenyl transferase, no gene assigned.
- 1-hydroxy-2-methyl-2-(E)-butenyl 4-diphosphate + proton + Nicotinamide adenine dinucleotide phosphate - reduced → Water + Isopentenyl diphosphate + Nicotinamide adenine dinucleotide phosphate in the cytosol. isopentenyl-diphosphateNAD(P)+ oxidoreductase, encoded by g.1034.peg.2421.

Genes: g.1034.peg.892, g.1034.peg.2421, g.1034.peg.60, 352165.3.peg.252, g.1034.peg.1313, g.1034.peg.1367, g.1034.peg.507, g.1034.peg.1044

Subsystem: Terpenoid backbone biosynthesis